One subsystem of Model Exported from COBRA Toolbox (emilpaulitz/PCM), a genome-scale metabolic model of an organism or community that the file does not name: 48 reactions and 23 genes.

1. trehalose-6-phosphate phosphohydrolase, EC 3.1.3.12
   H2O, water + alpha,alpha'-Trehalose 6-phosphate + 0.448082 prot_standard => Orthophosphate + 2 H+, proton + alpha,alpha-Trehalose  (chloroplast)
   Note: Imported from aragem model, gpr from Uniprot

2. G1P adenylyltransferase, EC 2.7.7.27
   Adenosine 5-triphosphate + H+, proton + Glucose 1-phosphate + 0.208674 prot_G00033 + 0.227731 prot_G00620 => Diphosphate, Pyrophosphate + ADP-Glucose  (chloroplast)
   Genes: ATJea_1G14490 and ATJea_2G21410

3. UDPG pyrophosphorylase (reversible), EC 2.7.7.9
   Diphosphate, Pyrophosphate + UDP-Glucose + 0.0365105 prot_G00942 => Uridine triphosphate + H+, proton + Glucose 1-phosphate  (chloroplast)
   Genes: ATJea_3G51440

4. UDPG pyrophosphorylase, EC 2.7.7.9
   Uridine triphosphate + H+, proton + Glucose 1-phosphate + 0.0365105 prot_G00942 => Diphosphate, Pyrophosphate + UDP-Glucose  (chloroplast)
   Genes: ATJea_3G51440

5. UDP-glucose:glycogen 4-alpha-D-glucosyltransferase, EC 2.4.1.242
   UDP-Glucose + 1.20879 prot_G00254 + Starch, X+1 glucose units => Uridine diphosphate + H+, proton + Starch, X+2 glucose units  (chloroplast)
   Genes: ATJea_1G39300

6. UDP-glucose:D-fructose 2-alpha-D-glucosyltransferase (reversible), EC 2.4.1.13
   Uridine diphosphate + H+, proton + Sucrose + 0.647426 prot_Q00917 => UDP-Glucose + D-Fructose  (chloroplast)
   Genes: At5g49190
   Note: Evidence and GPR from Uniprot or BRENDA

7. UDP-glucose:glycogen 4-alpha-D-glucosyltransferase, EC 2.4.1.242
   UDP-Glucose + 1.20879 prot_G00254 + Starch, X+2 glucose units => Uridine diphosphate + H+, proton + Starch, X+3 glucose units  (chloroplast)
   Genes: ATJea_1G39300

8. G1P adenylyltransferase, EC 2.7.7.27
   Adenosine 5-triphosphate + H+, proton + Glucose 1-phosphate + 0.208674 prot_G00033 + 0.225247 prot_G01429 => Diphosphate, Pyrophosphate + ADP-Glucose  (chloroplast)
   Genes: ATJea_1G14490 and ATJea_5G26910

9. ADP-glucose glucose-1-phosphohydrolase, EC 3.6.1.21
   H2O, water + ADP-Glucose + 1.50063 prot_Q9SZ63 => Adenosine 5-monophosphate + 2 H+, proton + Glucose 1-phosphate  (chloroplast)
   Genes: At4g11980
   Note: Imported from aragem model, gpr from Uniprot

10. G1P adenylyltransferase, EC 2.7.7.27
   Adenosine 5-triphosphate + H+, proton + Glucose 1-phosphate + 0.227731 prot_G00620 + 0.220574 prot_G01423 => Diphosphate, Pyrophosphate + ADP-Glucose  (chloroplast)
   Genes: ATJea_2G21410 and ATJea_5G47420

11. starch synthase, EC 2.4.1.21
   H2O, water + ADP-Glucose + 0.0611186 prot_G00895 => Adenosine 5-diphosphate + H+, proton + Starch, X+1 glucose units  (chloroplast)
   Genes: ATJea_3G10200

12. G1P adenylyltransferase, EC 2.7.7.27
   Adenosine 5-triphosphate + H+, proton + Glucose 1-phosphate + 0.220574 prot_G01423 + 0.225247 prot_G01429 => Diphosphate, Pyrophosphate + ADP-Glucose  (chloroplast)
   Genes: ATJea_5G26910 and ATJea_5G47420

13. starch synthase, EC 2.4.1.21
   H2O, water + ADP-Glucose + 0.0502819 prot_G01287 => Adenosine 5-diphosphate + H+, proton + Starch, X+1 glucose units  (chloroplast)
   Genes: ATJea_5G31090

14. G1P adenylyltransferase, EC 2.7.7.27
   Adenosine 5-triphosphate + H+, proton + Glucose 1-phosphate + 0.208674 prot_G00033 + 0.268301 prot_P55230 => Diphosphate, Pyrophosphate + ADP-Glucose  (chloroplast)
   Genes: ATJea_1G14490 and At1g27680

15. starch synthase, EC 2.4.1.21
   ADP-Glucose + 0.0611186 prot_G00895 + Starch, X+1 glucose units => Adenosine 5-diphosphate + H+, proton + Starch, X+2 glucose units  (chloroplast)
   Genes: ATJea_3G10200

16. G1P adenylyltransferase, EC 2.7.7.27
   Adenosine 5-triphosphate + H+, proton + Glucose 1-phosphate + 0.220574 prot_G01423 + 0.268301 prot_P55230 => Diphosphate, Pyrophosphate + ADP-Glucose  (chloroplast)
   Genes: ATJea_5G47420 and At1g27680

17. starch synthase, EC 2.4.1.21
   ADP-Glucose + 0.0502819 prot_G01287 + Starch, X+1 glucose units => Adenosine 5-diphosphate + H+, proton + Starch, X+2 glucose units  (chloroplast)
   Genes: ATJea_5G31090

18. ATP:D-fructose 6-phosphotransferase, EC 2.7.1.1, 2.7.1.4
   Adenosine 5-triphosphate + H+, proton + D-Fructose + 0.00129479 prot_Q9C524 => Adenosine 5-diphosphate + D-Fructose 6-phosphate  (chloroplast)
   Genes: At1g66430

19. UDP-glucose:D-fructose-6-phosphate 2-alpha-D-glucosyltransferase, EC 2.4.1.14
   UDP-Glucose + D-Fructose 6-phosphate + 0.448082 prot_standard => Uridine diphosphate + H+, proton + Sucrose 6'-phosphate  (chloroplast)
   Note: Evidence and GPR from Uniprot or BRENDA

20. alpha-D-glucose 1,6-phosphomutase, EC 5.4.2.2
   2 H+, proton + Glucose 1-phosphate + 0.11664 prot_G01317 => D-Glucose 6-phosphate  (chloroplast)
   Genes: ATJea_5G50700

21. D-glucose-6-phosphate aldose-ketose-isomerase, EC 5.3.1.9
   D-Glucose 6-phosphate + 0.00562206 prot_G01153 => D-Fructose 6-phosphate  (chloroplast)
   Genes: ATJea_4G31440

22. D-glucose-6-phosphate aldose-ketose-isomerase (reversible), EC 5.3.1.9
   D-Fructose 6-phosphate + 0.0239154 prot_G01153 => D-Glucose 6-phosphate  (chloroplast)
   Genes: ATJea_4G31440

23. alpha-D-glucose 1,6-phosphomutase (reversible), EC 5.4.2.2
   D-Glucose 6-phosphate + 0.0395638 prot_G01317 => 2 H+, proton + Glucose 1-phosphate  (chloroplast)
   Genes: ATJea_5G50700

24. Phosphoglucomutase (reversible), EC 5.4.2.2
   Glucose 1-phosphate + 0.11664 prot_G01317 => beta-D-glucose 6-phosphate  (chloroplast)
   Genes: ATJea_5G50700

25. Phosphoglucomutase, EC 5.4.2.2
   beta-D-glucose 6-phosphate + 0.0395638 prot_G01317 => Glucose 1-phosphate  (chloroplast)
   Genes: ATJea_5G50700

26. 1,4-alpha-D-Glucan:orthophosphate alpha-D-glucosyltransferase (reversible), EC 3.2.1.1, 2.4.1.1
   Glucose 1-phosphate + 0.177687 prot_G00205 + Starch, X+2 glucose units => Orthophosphate + Starch, X+3 glucose units  (chloroplast)
   Genes: ATJea_1G62450

27. disproportionating enzyme, EC 2.4.1.25
   0.0258515 prot_G01304 + 2 Starch, X+3 glucose units => Glucose + Starch, X+5 glucose units  (chloroplast)
   Genes: ATJea_5G63570

28. amylase, EC 3.2.1.1, 3.2.1.2
   H2O, water + 0.0181851 prot_G00205 + 0.0115805 prot_G00906 + Starch, X+5 glucose units => Maltose + Starch, X+3 glucose units  (chloroplast)
   Genes: ATJea_1G62450 and ATJea_3G33090

29. disproportionating enzyme, EC 2.4.1.25
   Maltose + 11.5338 prot_G01304 + Starch, X+1 glucose units => Glucose + Starch, X+2 glucose units  (chloroplast)
   Genes: ATJea_5G63570

30. disproportionating enzyme, EC 2.4.1.25
   Maltose + 11.5338 prot_G01304 + Starch, X+2 glucose units => Glucose + Starch, X+3 glucose units  (chloroplast)
   Genes: ATJea_5G63570

31. 1,4-alpha-D-Glucan:orthophosphate alpha-D-glucosyltransferase, EC 3.2.1.1, 2.4.1.1
   Orthophosphate + 0.272883 prot_G00205 + Starch, X+3 glucose units => Glucose 1-phosphate + Starch, X+2 glucose units  (chloroplast)
   Genes: ATJea_1G62450

32. (starch) phosphorylase, EC 3.2.1.1, 2.4.1.1
   Orthophosphate + 0.272883 prot_G00205 + 0.309883 prot_Q9SD76 + Starch, X+2 glucose units => Glucose 1-phosphate + Starch, X+1 glucose units  (chloroplast)
   Genes: ATJea_1G62450 and At3g46970

33. starch synthase, EC 2.4.1.21
   ADP-Glucose + 0.0611186 prot_G00895 + Starch, X+2 glucose units => Adenosine 5-diphosphate + H+, proton + Starch, X+3 glucose units  (chloroplast)
   Genes: ATJea_3G10200

34. amylase, EC 3.2.1.1, 3.2.1.2
   H2O, water + 0.0181851 prot_G00205 + 0.0115805 prot_G00906 + Starch, X+3 glucose units => Maltose + Starch, X+1 glucose units  (chloroplast)
   Genes: ATJea_1G62450 and ATJea_3G33090

35. amylase, EC 3.2.1.1, 3.2.1.2
   H2O, water + 0.0181851 prot_G00205 + 0.0111966 prot_G00982 + Starch, X+3 glucose units => Maltose + Starch, X+1 glucose units  (chloroplast)
   Genes: ATJea_1G62450 and ATJea_4G10570

36. amylase, EC 3.2.1.1, 3.2.1.2
   H2O, water + 0.0181851 prot_G00205 + 0.0144462 prot_Q8L762 + Starch, X+3 glucose units => Maltose + Starch, X+1 glucose units  (chloroplast)
   Genes: ATJea_1G62450 and At2g32290

37. amylase, EC 3.2.1.1, 3.2.1.2
   H2O, water + 0.0181851 prot_G00205 + 0.0121664 prot_P25853 + Starch, X+3 glucose units => Maltose + Starch, X+1 glucose units  (chloroplast)
   Genes: ATJea_1G62450 and At4g15210

38. amylase, EC 3.2.1.1, 3.2.1.2
   H2O, water + 0.0181851 prot_G00205 + 0.0133145 prot_O23553 + Starch, X+3 glucose units => Maltose + Starch, X+1 glucose units  (chloroplast)
   Genes: ATJea_1G62450 and At4g17090

39. amylase, EC 3.2.1.1, 3.2.1.2
   H2O, water + 0.0181851 prot_G00205 + 0.0126478 prot_Q8VYW2 + Starch, X+3 glucose units => Maltose + Starch, X+1 glucose units  (chloroplast)
   Genes: ATJea_1G62450 and At5g18670

40. starch synthase, EC 2.4.1.21
   ADP-Glucose + 0.0502819 prot_G01287 + Starch, X+2 glucose units => Adenosine 5-diphosphate + H+, proton + Starch, X+3 glucose units  (chloroplast)
   Genes: ATJea_5G31090

41. amylase, EC 3.2.1.1, 3.2.1.2
   H2O, water + 0.0181851 prot_G00205 + 0.0111966 prot_G00982 + Starch, X+5 glucose units => Maltose + Starch, X+3 glucose units  (chloroplast)
   Genes: ATJea_1G62450 and ATJea_4G10570

42. amylase, EC 3.2.1.1, 3.2.1.2
   H2O, water + 0.0181851 prot_G00205 + 0.0144462 prot_Q8L762 + Starch, X+5 glucose units => Maltose + Starch, X+3 glucose units  (chloroplast)
   Genes: ATJea_1G62450 and At2g32290

43. amylase, EC 3.2.1.1, 3.2.1.2
   H2O, water + 0.0181851 prot_G00205 + 0.0121664 prot_P25853 + Starch, X+5 glucose units => Maltose + Starch, X+3 glucose units  (chloroplast)
   Genes: ATJea_1G62450 and At4g15210

44. amylase, EC 3.2.1.1, 3.2.1.2
   H2O, water + 0.0181851 prot_G00205 + 0.0133145 prot_O23553 + Starch, X+5 glucose units => Maltose + Starch, X+3 glucose units  (chloroplast)
   Genes: ATJea_1G62450 and At4g17090

45. amylase, EC 3.2.1.1, 3.2.1.2
   H2O, water + 0.0181851 prot_G00205 + 0.0126478 prot_Q8VYW2 + Starch, X+5 glucose units => Maltose + Starch, X+3 glucose units  (chloroplast)
   Genes: ATJea_1G62450 and At5g18670

46. sucrose-6F-phosphate phosphohydrolase, EC 3.1.3.24
   H2O, water + Sucrose 6'-phosphate + 0.448082 prot_standard => Orthophosphate + 2 H+, proton + Sucrose  (chloroplast)
   Note: Evidence and GPR from Uniprot or BRENDA

47. sucrose glucohydrolase, EC 3.2.1.10, 3.2.1.20, 3.2.1.26, 3.2.1.48
   H2O, water + Sucrose + 0.448082 prot_standard => Glucose + D-Fructose  (chloroplast)
   Note: Evidence and GPR from Uniprot or BRENDA

48. UDP-glucose:D-fructose 2-alpha-D-glucosyltransferase, EC 2.4.1.13
   UDP-Glucose + D-Fructose + 0.647426 prot_Q00917 => Uridine diphosphate + H+, proton + Sucrose  (chloroplast)
   Genes: At5g49190
   Note: Evidence and GPR from Uniprot or BRENDA

Subsystem: Starch and sucrose metabolism